Cardiolipin Biosynthesis CL(i-13:0/a-21:0/i-17:0/a-13:0) (SMP0056433, PW057351)

Organism: Homo sapiens
Category: Disease

Reactions:
1. NADH + Dihydroxyacetone phosphate + Hydrogen Ion => NAD + Glycerol 3-phosphate; catalyst: Glycerol-3-phosphate dehydrogenase [NAD(+)], cytoplasmic (GPD1)
2. Isotridecanoyl-CoA + Glycerol 3-phosphate => Coenzyme A + LPA(i-13:0/0:0); catalyst: Glycerol-3-phosphate acyltransferase 1, mitochondrial (GPAM)
3. LPA(i-13:0/0:0) + Anteisoheneicosanoyl-CoA => Coenzyme A + PA(i-13:0/a-21:0); catalyst: 1-acyl-sn-glycerol-3-phosphate acyltransferase epsilon (AGPAT5)
4. Cytidine triphosphate + PA(i-13:0/a-21:0) => Pyrophosphate + CDP-DG(i-13:0/a-21:0); catalyst: Phosphatidate cytidylyltransferase 2 (CDS2); EC 2.7.7.41
5. CDP-DG(i-13:0/a-21:0) + Glycerol 3-phosphate => Cytidine monophosphate + PGP(i-13:0/a-21:0); catalyst: CDP-diacylglycerol--glycerol-3-phosphate 3-phosphatidyltransferase, mitochondrial (PGS1); EC 2.7.8.5
6. PGP(i-13:0/a-21:0) + Water => PG(i-13:0/a-21:0) + Phosphate; catalyst: Phosphatidylglycerophosphatase and protein-tyrosine phosphatase 1 (PTPMT1)
7. CDP-DG(i-17:0/a-13:0) + PG(i-13:0/a-21:0) => Cytidine monophosphate + CL(i-13:0/a-21:0/i-17:0/a-13:0); catalyst: Cardiolipin synthase (CRLS1)

Linked pathways:
Glycolysis via Dihydroxyacetone phosphate

Proteins:
Phosphatidate cytidylyltransferase 2 (CDS2, O95674); Cardiolipin synthase (CRLS1, Q9UJA2); CDP-diacylglycerol--glycerol-3-phosphate 3-phosphatidyltransferase, mitochondrial (PGS1, Q32NB8); Glycerol-3-phosphate acyltransferase 1, mitochondrial (GPAM, Q9HCL2); Glycerol-3-phosphate dehydrogenase [NAD(+)], cytoplasmic (GPD1, P21695); Phosphatidylglycerophosphatase and protein-tyrosine phosphatase 1 (PTPMT1, Q8WUK0); 1-acyl-sn-glycerol-3-phosphate acyltransferase epsilon (AGPAT5, Q9NUQ2)

Metabolites:
Anteisoheneicosanoyl-CoA; CDP-DG(i-13:0/a-21:0); CDP-DG(i-17:0/a-13:0); CL(i-13:0/a-21:0/i-17:0/a-13:0); Coenzyme A; Cytidine monophosphate; Cytidine triphosphate; Dihydroxyacetone phosphate; Glycerol 3-phosphate; Hydrogen Ion; Isotridecanoyl-CoA; LPA(i-13:0/0:0); NAD; NADH; PA(i-13:0/a-21:0); PG(i-13:0/a-21:0); PGP(i-13:0/a-21:0); Phosphate; Pyrophosphate; Water

Summary:
Cardiolipin (CL) is an important component of the inner mitochondrial membrane where it constitutes about 20% of the total lipid composition. It is essential for the optimal function of numerous enzymes that are involved in mitochondrial energy metabolism. (Wikipedia) Cardiolipin biosynthesis occurs mainly in the mitochondria, but there also exists an alternative synthesis route for CDP-diacylglycerol that takes place in the endoplasmic reticulum. This second route may supplement this pathway. All membrane-localized enzymes are coloured dark green in the image. First, dihydroxyacetone phosphate (or glycerone phosphate) from glycolysis is used by the cytosolic enzyme glycerol-3-phosphate dehydrogenase [NAD(+)] to synthesize sn-glycerol 3-phosphate. Second, the mitochondrial outer membrane enzyme glycerol-3-phosphate acyltransferase esterifies an acyl-group to the sn-1 position of sn-glycerol 3-phosphate to form 1-acyl-sn-glycerol 3-phosphate (lysophosphatidic acid or LPA). Third, the enzyme 1-acyl-sn-glycerol-3-phosphate acyltransferase converts LPA into phosphatidic acid (PA or 1,2-diacyl-sn-glycerol 3-phosphate) by esterifying an acyl-group to the sn-2 position of the glycerol backbone. PA is then transferred to the inner mitochondrial membrane to continue cardiolipin synthesis. Fourth, magnesium-dependent phosphatidate cytidylyltransferase catalyzes the conversion of PA into CDP-diacylglycerol. Fifth, CDP-diacylglycerol--glycerol-3-phosphate 3-phosphatidyltransferase synthesizes phosphatidylglycerophosphate (PGP). Sixth, phosphatidylglycerophosphatase and protein-tyrosine phosphatase dephosphorylates PGP to form phosphatidylglycerol (PG). Last, cardiolipin synthase catalyzes the synthesis of cardiolipin by transferring a phosphatidyl group from a second CDP-diacylglycerol to PG. It requires a divalent metal cation cofactor. Newly synthesized cardiolipins undergo remodeling, a process carried out by the enzyme tafazzin. A mutated tafazzin gene disrupts this post-synthetic remodeling and causes Barth syndrome (BTHS), an X-linked human disease (PMID: 16973164). BTHS patients seem to lack acyl specificity and consequently, many potential cardiolipin species can exist (PMID: 16226238).

References:
PMID 16678169, PMID 21173190, PMID 22409430, PMID 18238778, PMID 16460752, PMID 24549054, PMID 7772607, PMID 14702039, PMID 17974005